# Cardiolipin Biosynthesis CL(a-13:0/a-21:0/a-15:0/a-13:0) (SMP0044648, PW045552)

Organism: Homo sapiens
Category: Disease

## Description
Cardiolipin (CL) is an important component of the inner mitochondrial membrane where it constitutes about 20% of the total lipid composition. It is essential for the optimal function of numerous enzymes that are involved in mitochondrial energy metabolism. (Wikipedia) Cardiolipin biosynthesis occurs mainly in the mitochondria, but there also exists an alternative synthesis route for CDP-diacylglycerol that takes place in the endoplasmic reticulum. This second route may supplement this pathway. All membrane-localized enzymes are coloured dark green in the image. First, dihydroxyacetone phosphate (or glycerone phosphate) from glycolysis is used by the cytosolic enzyme glycerol-3-phosphate dehydrogenase [NAD(+)] to synthesize sn-glycerol 3-phosphate. Second, the mitochondrial outer membrane enzyme glycerol-3-phosphate acyltransferase esterifies an acyl-group to the sn-1 position of sn-glycerol 3-phosphate to form 1-acyl-sn-glycerol 3-phosphate (lysophosphatidic acid or LPA). Third, the enzyme 1-acyl-sn-glycerol-3-phosphate acyltransferase converts LPA into phosphatidic acid (PA or 1,2-diacyl-sn-glycerol 3-phosphate) by esterifying an acyl-group to the sn-2 position of the glycerol backbone. PA is then transferred to the inner mitochondrial membrane to continue cardiolipin synthesis. Fourth, magnesium-dependent phosphatidate cytidylyltransferase catalyzes the conversion of PA into CDP-diacylglycerol. Fifth, CDP-diacylglycerol--glycerol-3-phosphate 3-phosphatidyltransferase synthesizes phosphatidylglycerophosphate (PGP). Sixth, phosphatidylglycerophosphatase and protein-tyrosine phosphatase dephosphorylates PGP to form phosphatidylglycerol (PG). Last, cardiolipin synthase catalyzes the synthesis of cardiolipin by transferring a phosphatidyl group from a second CDP-diacylglycerol to PG. It requires a divalent metal cation cofactor. Newly synthesized cardiolipins undergo remodeling, a process carried out by the enzyme tafazzin. A mutated tafazzin gene disrupts this post-synthetic remodeling and causes Barth syndrome (BTHS), an X-linked human disease (PMID: 16973164). BTHS patients seem to lack acyl specificity and consequently, many potential cardiolipin species can exist (PMID: 16226238).

## Proteins
Phosphatidate cytidylyltransferase 2 (CDS2, O95674); Cardiolipin synthase (CRLS1, Q9UJA2); CDP-diacylglycerol--glycerol-3-phosphate 3-phosphatidyltransferase, mitochondrial (PGS1, Q32NB8); Glycerol-3-phosphate acyltransferase 1, mitochondrial (GPAM, Q9HCL2); Glycerol-3-phosphate dehydrogenase [NAD(+)], cytoplasmic (GPD1, P21695); Phosphatidylglycerophosphatase and protein-tyrosine phosphatase 1 (PTPMT1, Q8WUK0); 1-acyl-sn-glycerol-3-phosphate acyltransferase epsilon (AGPAT5, Q9NUQ2)

## Metabolites
Anteisoheneicosanoyl-CoA; Anteisotridecanoyl-CoA; CDP-DG(a-13:0/a-21:0); CDP-DG(a-15:0/a-13:0); CL(a-13:0/a-21:0/a-15:0/a-13:0); Coenzyme A; Cytidine monophosphate; Cytidine triphosphate; Dihydroxyacetone phosphate; Glycerol 3-phosphate; Hydrogen Ion; LPA(a-13:0/0:0); NAD; NADH; PA(a-13:0/a-21:0); PG(a-13:0/a-21:0); PGP(a-13:0/a-21:0); Phosphate; Pyrophosphate; Water

## Steps
1. NADH + Dihydroxyacetone phosphate + Hydrogen Ion => NAD + Glycerol 3-phosphate; catalyst: Glycerol-3-phosphate dehydrogenase [NAD(+)], cytoplasmic (GPD1)
2. Anteisotridecanoyl-CoA + Glycerol 3-phosphate => Coenzyme A + LPA(a-13:0/0:0); catalyst: Glycerol-3-phosphate acyltransferase 1, mitochondrial (GPAM)
3. Anteisoheneicosanoyl-CoA + LPA(a-13:0/0:0) => Coenzyme A + PA(a-13:0/a-21:0); catalyst: 1-acyl-sn-glycerol-3-phosphate acyltransferase epsilon (AGPAT5)
4. Cytidine triphosphate + PA(a-13:0/a-21:0) => CDP-DG(a-13:0/a-21:0) + Pyrophosphate; catalyst: Phosphatidate cytidylyltransferase 2 (CDS2); EC 2.7.7.41
5. CDP-DG(a-13:0/a-21:0) + Glycerol 3-phosphate => Cytidine monophosphate + PGP(a-13:0/a-21:0); catalyst: CDP-diacylglycerol--glycerol-3-phosphate 3-phosphatidyltransferase, mitochondrial (PGS1); EC 2.7.8.5
6. PGP(a-13:0/a-21:0) + Water => PG(a-13:0/a-21:0) + Phosphate; catalyst: Phosphatidylglycerophosphatase and protein-tyrosine phosphatase 1 (PTPMT1)
7. PG(a-13:0/a-21:0) + CDP-DG(a-15:0/a-13:0) => Cytidine monophosphate + CL(a-13:0/a-21:0/a-15:0/a-13:0); catalyst: Cardiolipin synthase (CRLS1)

## Linked pathways
Glycolysis via Dihydroxyacetone phosphate

## References
PMID 16678169, PMID 21173190, PMID 22409430, PMID 18238778, PMID 16460752, PMID 24549054, PMID 7772607, PMID 14702039, PMID 17974005